Lysine biosynthesis in an organism or community that the file does not name
Subsystem of Model Exported from COBRA Toolbox (jensenlab/BacterAI), a genome-scale metabolic model of an organism or community that the file does not name. It holds 7 reactions and 7 genes.
The model file names no subsystems; reactions are grouped by the subsystem or pathway that their identifiers have in BiGG, VMH, KEGG or MetaCyc, so a group may be only a fragment of its pathway.

reaction | equation | compartment | EC | gene rule | PMID
R10147: L-aspartate-4-semialdehyde hydro-lyase [adding pyruvate and cyclizing; (2S,4S)-4-hydroxy-2,3,4,5-tetrahydrodipicolinate-forming] | Pyruvate + L-Aspartate4-semialdehyde → H2O + 2 H+ + (2S,4S)-4-Hydroxy-2,3,4,5-tetrahydrodipicolinate | cytosol | 4.3.3.7 | SMU_990 | -
R04199: 2,3,4,5-Tetrahydrodipicolinate:NADP+ oxidoreductase | NADPH + 2 H+ + (2S,4S)-4-Hydroxy-2,3,4,5-tetrahydrodipicolinate → H2O + NADP + tetrahydrodipicolinate | cytosol | 1.17.1.8 | SMU_900 | -
R04365: Succinyl-CoA:2,3,4,5-tetrahydropyridine-2,6-dicarboxylate | H2O + Succinyl-CoA + tetrahydrodipicolinate → CoA + N-Succinyl-L-2-amino-6-oxopimelate | cytosol | 2.3.1.117 | SMU_317 | -
R04475: N-Succinyl-L-2,6-diaminoheptanedioate:2-ocoglytarate | L-Glutamate + N-Succinyl-L-2-amino-6-oxopimelate ⇌ 2-Oxoglutarate + N-Succinyl-L-2,6-diaminopimelate | cytosol | 2.6.1.17 | SMU_666 | -
R02734: N-Succinyl-LL-2,6-diaminoheptanedioate amidohydrolase | H2O + N-Succinyl-L-2,6-diaminopimelate → Succinate + LL-2,6-Diaminopimelate | cytosol | 3.5.1.18 | SMU_1940c | -
R02735: LL-2,6-Diaminoheptanedioate 2-epimerase | LL-2,6-Diaminopimelate ⇌ meso-2,6-Diaminopimelate | cytosol | 5.1.1.7 | SMU_Gap1 | -
R00451: meso-2,6-Diaminoheptanedioate carboxy-lyase | H+ + meso-2,6-Diaminopimelate → CO2 + L-Lysine | cytosol | 4.1.1.20 | SMU_1721c | -

Genes: SMU_1721c, SMU_1940c, SMU_Gap1, SMU_900, SMU_317, SMU_666, SMU_990